Pathway: Nitrogen cycle - Enterobacter sp. HK169
KEGG pathway enhk01310
Organism: Enterobacter sp. HK169 (Prokaryotes > Bacteria > Enterobacteria > Enterobacter)
Derived from the reference map by orthology, which does not show that the pathway is active here.
Only part of this genome's gene assignments is listed here.
Class: Pathway map

[Dissimilatory nitrate reduction, nitrate => ammonia (module M00530, complete in this genome)]
(1) Nitrate => Nitrite. Nitrite + Acceptor + H2O <=> Nitrate + Reduced acceptor (R00798, EC 1.7.99.-). Catalysed by nitrate reductase / nitrite oxidoreductase, alpha subunit: narG (EnteroDNA1_00949); nitrate reductase / nitrite oxidoreductase, beta subunit: narH (EnteroDNA1_00948); nitrate reductase gamma subunit: narI (EnteroDNA1_00946). Alternatively: Nitrate + Hydroquinone <=> Nitrite + Quinone + H2O (R09497, EC 1.7.5.1). Catalysed by nitrate reductase / nitrite oxidoreductase, alpha subunit: narG; nitrate reductase / nitrite oxidoreductase, beta subunit: narH; nitrate reductase gamma subunit: narI.
(2) Nitrite => Ammonia. Ammonia + 3 NAD+ + 2 H2O <=> Nitrite + 3 NADH + 3 H+ (R00787, EC 1.7.1.4). Catalysed by nitrite reductase [NAD(P)H]: nasD_1 (EnteroDNA1_00955).

[Modules complete in this genome]
- Assimilatory nitrate reduction, nitrate => ammonia (M00531)
- Dissimilatory nitrate reduction, nitrate => ammonia (M00530)
